Pyruvate metabolism in an organism that the file does not name
Subsystem of halo_keggmodel_10 (Halo-GEM), a genome-scale metabolic model of an organism that the file does not name. It holds 40 reactions and 77 genes.

1. (S)-malate:NAD+ oxidoreductase (decarboxylating) (R00214), EC 1.1.1.38, 1.1.1.39
   NAD+ + (S)-Malate <-> NADH + CO2 + Pyruvate + H+  (system)
   Genes: g1298 or g1183
   Note: Included by getKEGGModelFromOrganism (using HMMs)

2. pyruvate:thiamin diphosphate acetaldehydetransferase (decarboxylating) (R00014), EC 1.2.4.1, 2.2.1.6, 4.1.1.1
   Pyruvate + Thiamin diphosphate -> CO2 + 2-(alpha-Hydroxyethyl)thiamine diphosphate  (system)
   Genes: g1284 or g1140 or g1139 or g3364 or g1138 or g3362 or g3366 or g3363 or g1142 or g1141 or g1283
   Note: Included by getKEGGModelFromOrganism (using HMMs)

3. 2-(alpha-Hydroxyethyl)thiamine diphosphate:lipoamide (R03270), EC 1.2.4.1
   2-(alpha-Hydroxyethyl)thiamine diphosphate + Enzyme N6-(lipoyl)lysine <-> Thiamin diphosphate + [Dihydrolipoyllysine-residue acetyltransferase] S-acetyldihydrolipoyllysine  (system)
   Genes: g1140 or g1139 or g3364 or g1138 or g3362 or g3366 or g3363 or g1142 or g1141
   Note: Included by getKEGGModelFromOrganism (using HMMs)

4. acetyl-CoA:enzyme N6-(dihydrolipoyl)lysine S-acetyltransferase (R02569), EC 2.3.1.12
   Acetyl-CoA + Enzyme N6-(dihydrolipoyl)lysine <-> CoA + [Dihydrolipoyllysine-residue acetyltransferase] S-acetyldihydrolipoyllysine  (system)
   Genes: g3360 or g1137
   Note: Included by getKEGGModelFromOrganism (using HMMs)

5. (S)-Lactate:ferricytochrome-c 2-oxidoreductase (R00196), EC 1.1.2.3
   2 Ferricytochrome c + (S)-Lactate <-> Pyruvate + 2 H+ + 2 Ferrocytochrome c  (system)
   Genes: g3828 or g2000
   Note: Included by getKEGGModelFromOrganism (using HMMs)

6. ATP:pyruvate,water phosphotransferase (R00199), EC 2.7.9.2
   H2O + ATP + Pyruvate <-> Orthophosphate + AMP + Phosphoenolpyruvate  (system)
   Genes: g3685
   Note: Included by getKEGGModelFromOrganism (using HMMs)

7. ATP:pyruvate 2-O-phosphotransferase (R00200), EC 2.7.1.40
   ATP + Pyruvate <-> ADP + Phosphoenolpyruvate  (system)
   Genes: g1087 or g3400
   Note: Included by getKEGGModelFromOrganism (using HMMs)

8. ATP:pyruvate,phosphate phosphotransferase (R00206), EC 2.7.9.1
   ATP + Orthophosphate + Pyruvate <-> Diphosphate + AMP + Phosphoenolpyruvate  (system)
   Genes: g3044 or g0605
   Note: Included by getKEGGModelFromOrganism (using HMMs)

9. ATP:oxaloacetate carboxy-lyase (transphosphorylating;phosphoenolpyruvate-forming) (R00341), EC 4.1.1.49
   ATP + Oxaloacetate <-> ADP + CO2 + Phosphoenolpyruvate  (system)
   Genes: g0618
   Note: Included by getKEGGModelFromOrganism (using HMMs)

10. phosphate:oxaloacetate carboxy-lyase (adding phosphate;phosphoenolpyruvate-forming); (R00345), EC 4.1.1.31
   Orthophosphate + Oxaloacetate <-> H2O + CO2 + Phosphoenolpyruvate  (system)
   Genes: g0270
   Note: Included by getKEGGModelFromOrganism (using HMMs)

11. NTP:pyruvate O2-phosphotransferase (R02320), EC 2.7.1.40
   Pyruvate + Nucleoside triphosphate <-> Phosphoenolpyruvate + NDP  (system)
   Genes: g1087 or g3400
   Note: Included by getKEGGModelFromOrganism (using HMMs)

12. (S)-Malate:NADP+ oxidoreductase(oxaloacetate-decarboxylating) (R00216), EC 1.1.1.40
   NADP+ + (S)-Malate <-> NADPH + CO2 + Pyruvate + H+  (system)
   Genes: g1298
   Note: Included by getKEGGModelFromOrganism (using HMMs)

13. oxaloacetate carboxy-lyase (pyruvate-forming) (R00217), EC 1.1.1.38, 1.1.1.40, 4.1.1.3
   Oxaloacetate <-> CO2 + Pyruvate  (system)
   Genes: g2704 or g2705 or g2703
   Note: Included by getKEGGModelFromOrganism (using HMMs)

14. Pyruvate:carbon-dioxide ligase (ADP-forming) (R00344), EC 6.4.1.1
   ATP + Pyruvate + HCO3- <-> ADP + Orthophosphate + Oxaloacetate  (system)
   Genes: g2704 or g0079
   Note: Included by getKEGGModelFromOrganism (using HMMs)

15. (S)-malate:NAD+ oxidoreductase (R00342), EC 1.1.1.37, 1.1.1.299
   NAD+ + (S)-Malate <-> NADH + Oxaloacetate + H+  (system)
   Genes: g0610
   Note: Included by getKEGGModelFromOrganism (using HMMs)

16. (R)-Lactate:NAD+ oxidoreductase (R00704), EC 1.1.1.28
   NAD+ + (R)-Lactate <-> NADH + Pyruvate + H+  (system)
   Genes: g1776
   Note: Included by getKEGGModelFromOrganism (using HMMs)

17. pyruvate:ferredoxin 2-oxidoreductase (CoA-acetylating) (R01196), EC 1.2.7.1, 1.2.7.11
   CO2 + Acetyl-CoA + 2 H+ + 2 Reduced ferredoxin <-> CoA + Pyruvate + 2 Oxidized ferredoxin  (system)
   Genes: g0050 or g1653
   Note: Included by getKEGGModelFromOrganism (using HMMs)

18. acetaldehyde:NAD+ oxidoreductase (CoA-acetylating) (R00228), EC 1.2.1.10
   NAD+ + CoA + Acetaldehyde <-> NADH + Acetyl-CoA + H+  (system)
   Genes: g2371
   Note: Included by getKEGGModelFromOrganism (using HMMs)

19. Acetyl-CoA hydrolase (R00227), EC 3.1.2.1
   H2O + Acetyl-CoA -> CoA + Acetate  (system)
   Genes: g1227
   Note: Included by getKEGGModelFromOrganism (using HMMs)

20. acetate:CoA ligase (ADP-forming) (R00229), EC 6.2.1.13
   ATP + CoA + Acetate <-> ADP + Orthophosphate + Acetyl-CoA  (system)
   Genes: g3843
   Note: Included by getKEGGModelFromOrganism (using HMMs)

21. acetyl-CoA:phosphate acetyltransferase (R00230), EC 2.3.1.8
   Orthophosphate + Acetyl-CoA <-> CoA + Acetyl phosphate  (system)
   Genes: g0105 or g2904
   Note: Included by getKEGGModelFromOrganism (using HMMs)

22. ATP:acetate phosphotransferase (R00315), EC 2.7.2.1, 2.7.2.15
   ATP + Acetate <-> ADP + Acetyl phosphate  (system)
   Genes: g2905 or g0103
   Note: Included by getKEGGModelFromOrganism (using HMMs)

23. Acetyl phosphate phosphohydrolase (R00317), EC 3.6.1.7
   H2O + Acetyl phosphate -> Orthophosphate + Acetate  (system)
   Genes: g3900
   Note: Included by getKEGGModelFromOrganism (using HMMs)

24. ATP:acetate adenylyltransferase (R00316), EC 6.2.1.1
   ATP + Acetate <-> Diphosphate + Acetyl adenylate  (system)
   Genes: g1128 or g3282
   Note: Included by getKEGGModelFromOrganism (using HMMs)

25. acetyl adenylate:CoA acetyltransferase (R00236), EC 6.2.1.1
   CoA + Acetyl adenylate <-> AMP + Acetyl-CoA  (system)
   Genes: g1128 or g3282
   Note: Included by getKEGGModelFromOrganism (using HMMs)

26. Acetyl-CoA:acetyl-CoA C-acetyltransferase (R00238), EC 2.3.1.9
   2 Acetyl-CoA <-> CoA + Acetoacetyl-CoA  (system)
   Genes: g2299 or g3280 or g3298 or g2206
   Note: Included by getKEGGModelFromOrganism (using HMMs)

27. acetyl-CoA:glyoxylate C-acetyltransferase (thioester-hydrolysing, carboxymethyl-forming); (R00472), EC 2.3.3.9
   CoA + (S)-Malate <-> H2O + Acetyl-CoA + Glyoxylate  (system)
   Genes: g1771
   Note: Included by getKEGGModelFromOrganism (using HMMs)

28. acetyl-CoA:carbon-dioxide ligase (ADP-forming) (R00742), EC 6.4.1.2
   ATP + Acetyl-CoA + HCO3- <-> ADP + Orthophosphate + Malonyl-CoA  (system)
   Genes: g0255 or g0079 or g0078 or g2476 or g3638
   Note: Included by getKEGGModelFromOrganism (using HMMs)

29. acetyl-CoA:3-methyl-2-oxobutanoate C-acetyltransferase (thioester-hydrolysing, carboxymethyl-forming); (R01213), EC 2.3.3.13
   CoA + alpha-Isopropylmalate <-> H2O + Acetyl-CoA + 3-Methyl-2-oxobutanoic acid  (system)
   Genes: g0444 or g1012
   Note: Included by getKEGGModelFromOrganism (using HMMs)

30. Acetaldehyde:NAD+ oxidoreductase (R00710), EC 1.2.1.3, 1.2.1.5
   H2O + NAD+ + Acetaldehyde <-> NADH + Acetate + H+  (system)
   Genes: g1006
   Note: Included by getKEGGModelFromOrganism (using HMMs)

31. Acetaldehyde:NADP+ oxidoreductase (R00711), EC 1.2.1.4, 1.2.1.5, 1.2.1.-
   H2O + NADP+ + Acetaldehyde <-> NADPH + Acetate + H+  (system)
   Genes: g1068 or g1006
   Note: Included by getKEGGModelFromOrganism (using HMMs)

32. (S)-malate hydro-lyase (fumarate-forming) (R01082), EC 4.2.1.2
   (S)-Malate <-> H2O + Fumarate  (system)
   Genes: g3905 or g3660
   Note: Included by getKEGGModelFromOrganism (using HMMs)

33. succinate:quinone oxidoreductase (R02164), EC 1.3.5.1, 1.3.5.4
   Succinate + Quinone <-> Fumarate + Hydroquinone (C15603)  (system)
   Genes: g3029 or g0137 or g3030 or g0136 or g3027 or g3028 or g0135 or g0134
   Note: Included by getKEGGModelFromOrganism (using HMMs)

34. (R)-S-Lactoylglutathione hydrolase (R01736), EC 3.1.2.6
   H2O + (R)-S-Lactoylglutathione -> Glutathione + (R)-Lactate  (system)
   Genes: g3774
   Note: Included by getKEGGModelFromOrganism (using HMMs)

35. (R)-S-Lactoylglutathione methylglyoxal-lyase (isomerizing) (R02530), EC 4.4.1.5
   (R)-S-Lactoylglutathione <-> Glutathione + Methylglyoxal  (system)
   Genes: g2156 or g2491
   Note: Included by getKEGGModelFromOrganism (using HMMs)

36. (R)-Lactaldehyde:NAD+ oxidoreductase (R02527), EC 1.1.1.78, 1.1.1.79
   NAD+ + (R)-Lactaldehyde <-> NADH + H+ + Methylglyoxal  (system)
   Genes: g1049 or g3620
   Note: Included by getKEGGModelFromOrganism (using HMMs)

37. (R)-lactate hydro-lyase (R09796), EC 4.2.1.130
   (R)-Lactate <-> H2O + Methylglyoxal  (system)
   Genes: g3128
   Note: Included by getKEGGModelFromOrganism (using HMMs)

38. (R)-Lactate:ferricytochrome-c 2-oxidoreductase (R00197), EC 1.1.2.4
   2 Ferricytochrome c + (R)-Lactate -> Pyruvate + 2 H+ + 2 Ferrocytochrome c  (system)
   Genes: g1604 or g3204 or g2638 or g3216
   Note: Included by getKEGGModelFromOrganism (using HMMs)

39. enzyme N6-(dihydrolipoyl)lysine:NAD+ oxidoreductase (R07618), EC 1.8.1.4
   NAD+ + Enzyme N6-(dihydrolipoyl)lysine <-> NADH + H+ + Enzyme N6-(lipoyl)lysine  (system)
   Genes: g3033 or g2494
   Note: Included by getKEGGModelFromOrganism (using HMMs)

40. (S)-malate carboxy-lyase (R11074), EC 4.1.1.101
   (S)-Malate <-> CO2 + (S)-Lactate  (system)
   Genes: g1298
   Note: Included by getKEGGModelFromOrganism (using HMMs)

Genes: g1284, g1140, g1139, g3364, g1138, g3362, g3366, g3363, g1142, g1141, g1283, g3828, g2000, g1604, g3204, g2638, g3216, g3685, g1087, g3400, g3044, g0605, g1298, g1183, g2704, g2705, g2703, g1227, g2371, g3843, g0105, g2904, g1128, g3282, g2299, g3280, g3298, g2206, g2905, g0103, g3900, g0618, g0610, g0079, g0270, g1771, g1776, g1006, g1068, g0255, g0078, g2476, g3638, g3905, g3660, g0050, g1653, g0444, g1012, g3774, g3029, g0137, g3030, g0136, g3027, g3028, g0135, g0134, g1049, g3620, g2156, g2491, g3360, g1137, g3033, g2494, g3128